Cardiolipin Biosynthesis CL(8:0/15:0/i-17:0/19:0) (SMP0678331)

Organism: Rattus norvegicus
Category: Metabolite Pathway / Metabolic
Propagated by homology from SMP0231898

Summary:
Cardiolipin (CL) is an important component of the inner mitochondrial membrane where it constitutes about 20% of the total lipid composition. It is essential for the optimal function of numerous enzymes that are involved in mitochondrial energy metabolism (Wikipedia). Cardiolipin biosynthesis occurs mainly in the mitochondria, but there also exists an alternative synthesis route for CDP-diacylglycerol that takes place in the endoplasmic reticulum. This second route may supplement this pathway. All membrane-localized enzymes are coloured dark green in the image. First, dihydroxyacetone phosphate (or glycerone phosphate) from glycolysis is used by the cytosolic enzyme glycerol-3-phosphate dehydrogenase [NAD(+)] to synthesize sn-glycerol 3-phosphate. Second, the mitochondrial outer membrane enzyme glycerol-3-phosphate acyltransferase esterifies an acyl-group to the sn-1 position of sn-glycerol 3-phosphate to form 1-acyl-sn-glycerol 3-phosphate (lysophosphatidic acid or LPA). Third, the enzyme 1-acyl-sn-glycerol-3-phosphate acyltransferase converts LPA into phosphatidic acid (PA or 1,2-diacyl-sn-glycerol 3-phosphate) by esterifying an acyl-group to the sn-2 position of the glycerol backbone. PA is then transferred to the inner mitochondrial membrane to continue cardiolipin synthesis. Fourth, magnesium-dependent phosphatidate cytidylyltransferase catalyzes the conversion of PA into CDP-diacylglycerol. Fifth, CDP-diacylglycerol--glycerol-3-phosphate 3-phosphatidyltransferase synthesizes phosphatidylglycerophosphate (PGP). Sixth, phosphatidylglycerophosphatase and protein-tyrosine phosphatase dephosphorylates PGP to form phosphatidylglycerol (PG). Last, cardiolipin synthase catalyzes the synthesis of cardiolipin by transferring a phosphatidyl group from a second CDP-diacylglycerol to PG. It requires a divalent metal cation cofactor.

References:
PMID 15057822, PMID 22673903, PMID 15489334, PMID 15632090